AGORA2 Escherichia coli NE037: Nucleotide salvage pathway
Organism: Escherichia coli NE037
4 reactions and 6 genes.

- Adenine + 5-Phospho-alpha-D-ribose 1-diphosphate → AMP + Diphosphate in the cytosol. Adenine Phosphoribosyltransferase (EC 2.4.2.7, 2.4.2.8), encoded by WP_001301904.1 or BE98_RS04400.
- Guanine + 5-Phospho-alpha-D-ribose 1-diphosphate → GMP + Diphosphate in the cytosol. Guanine Phosphoribosyltransferase (EC 2.4.2.22, 2.4.2.7, 2.4.2.8), encoded by BE98_RS02075 or BE98_RS02865.
- Hypoxanthine + 5-Phospho-alpha-D-ribose 1-diphosphate → IMP + Diphosphate in the cytosol. Hypoxanthine Phosphoribosyltransferase (Hypoxanthine) (EC 2.4.2.8), encoded by BE98_RS02075.
- 5-Phospho-alpha-D-ribose 1-diphosphate + uracil → Diphosphate + UMP in the cytosol. uracil phosphoribosyltransferase (EC 2.4.2.9), encoded by unknown gene and (BE98_RS19765 or WP_001295473.1).